Pathway: Ribosome - Wolbachia endosymbiont of Zygogramma bicolorata
KEGG pathway wenz03010
Organism: Wolbachia endosymbiont of Zygogramma bicolorata (Prokaryotes > Bacteria > Alphaproteobacteria > Wolbachia)
Genes are placed on KEGG's reference pathway by orthology. The organism may not use every step.
Only part of this genome's gene assignments is listed here.
Class: Genetic Information Processing > Translation

## Genes
- rplN (WKH12_06490): large subunit ribosomal protein L14 [K02874]
- rplO (WKH12_06530): 50S ribosomal protein L15 [K02876]
- rplP (WKH12_06475): large subunit ribosomal protein L16 [K02878]
- rplR (WKH12_06520): large subunit ribosomal protein L18 [K02881]
- rplX (WKH12_06495): large subunit ribosomal protein L24 [K02895]
- rpmB (WKH12_00165): large subunit ribosomal protein L28 [K02902]
- rplC (WKH12_06440): large subunit ribosomal protein L3 [K02906]
- rpmE (WKH12_02460): large subunit ribosomal protein L31 [K02909]
- rpmG (WKH12_02185): large subunit ribosomal protein L33 [K02913]
- ykgO (WKH12_06275): large subunit ribosomal protein L36 [K02919]
- rplI (WKH12_05130): large subunit ribosomal protein L9 [K02939]
- rpsL (WKH12_01370): small subunit ribosomal protein S12 [K02950]
- rpsN (WKH12_06505): small subunit ribosomal protein S14 [K02954]
- rpsR (WKH12_05125): small subunit ribosomal protein S18 [K02963]
- rpsS (WKH12_06460): small subunit ribosomal protein S19 [K02965]
- rpsB (WKH12_00705): small subunit ribosomal protein S2 [K02967]
- rpsU (WKH12_06000): small subunit ribosomal protein S21 [K02970]
- rpsD (WKH12_00435): small subunit ribosomal protein S4 [K02986]
- rpsG (WKH12_01365): small subunit ribosomal protein S7 [K02992]
- rpsH (WKH12_06510): small subunit ribosomal protein S8 [K02994]
- rpsI (WKH12_00580): small subunit ribosomal protein S9 [K02996]
